One subsystem of 1386968.3 (emmamglass/PATHGENN), a genome-scale metabolic model of Francisella tularensis subsp. novicida PA10-7858: 17 reactions and 9 genes.
The model file names no subsystems; reactions are grouped by the subsystem or pathway that their identifiers have in BiGG, VMH, KEGG or MetaCyc, so a group may be only a fragment of its pathway.
The model names genes by KEGG entries, such as fcf:FNFX1_0051. These are probably homologs, not this organism's own genes.

reaction | equation | compartment | EC | gene rule | PMID
(R)-2-Methylmalate Hydro-Lyase | D-Citramalate ⇌ H2O + Citraconate | cytosol | 4.2.1.35 | fcf:FNFX1_0051 or ftl:FTL_1888 | -
2-methylmaleate hydratase | Citraconate + H2O ⇌ D-erythro-3-Methylmalate | cytosol | - | fcf:FNFX1_0051 or ftl:FTL_1888 | -
(2R,3S)-3-methylmalate:NAD+ oxidoreductase | NAD + D-erythro-3-Methylmalate → NADH + CO2 + 2-Oxobutyrate | cytosol | 1.1.1.85 | fcf:FNFX1_0049 | -
Acetolactate Synthase | Pyruvate + H+ + 2-Oxobutyrate ⇌ CO2 + 2-Aceto-2-hydroxybutanoate | cytosol | 2.2.1.6 | ftu:FTT_0642 or ftn:FTN_1042 | -
(S)-2-Aceto-2-hydroxybutanoate:NADP+ oxidoreductase (isomerizing) | 2-Aceto-2-hydroxybutanoate ⇌ (R)-3-Hydroxy-3-methyl-2-oxopentanoate | cytosol | 1.1.1.86, 5.4.99.3 | fcf:FNFX1_1081 | -
(R)-2,3-Dihydroxy-3-methylpentanoate:NADP+ oxidoreductase | NADP + 2,3-Dihydroxy-3-methylvalerate ⇌ NADPH + H+ + (R)-3-Hydroxy-3-methyl-2-oxopentanoate | cytosol | 1.1.1.86 | fcf:FNFX1_1081 | -
Isopropylmalate Isomerase | 3-Isopropylmalate ⇌ H2O + 2-Isopropylmaleate | cytosol | 4.2.1.33 | fcf:FNFX1_0051 or ftl:FTL_1888 | -
Isopropylmalate Isomerase | 2-Isopropylmalate ⇌ 2-Isopropylmaleate + H2O | cytosol | 4.2.1.33 | fcf:FNFX1_0051 or ftl:FTL_1888 | -
Dihydroxy-Acid Dehydratase | 2,3-Dihydroxy-3-methylvalerate → 3MOP + H2O | cytosol | 4.2.1.9 | fcf:FNFX1_1085 | -
Valine--Pyruvate Aminotransferase | L-Valine + Pyruvate ⇌ L-Alanine + 3-Methyl-2-oxobutanoate | cytosol | 2.6.1.66 | lhk:LHK_02491 | -
2-Isopropylmalate Synthase | 3-Methyl-2-oxobutanoate + H2O + Acetyl-CoA → CoA + H+ + 2-Isopropylmalate | cytosol | 2.3.3.13, 4.1.3.12 | ftn:FTN_0062 | -
(S)-2-acetolactate pyruvate-lyase (carboxylating) | 2 Pyruvate + H+ → CO2 + (2S)-2-hydroxy-2-methyl-3-oxobutanoate | cytosol | 2.2.1.6, 4.1.3.18 | ftu:FTT_0642 or ftn:FTN_1042 | -
(R)-2,3-Dihydroxy-3-methylbutanoate:NADP+ oxidoreductase (isomerizing) | NADPH + H+ + (2S)-2-hydroxy-2-methyl-3-oxobutanoate ⇌ NADP + (2R)-2,3-dihydroxy-3-methylbutanoate | cytosol | 1.1.1.86 | fcf:FNFX1_1081 | -
(R)-2,3-Dihydroxy-3-methylbutanoate hydro-lyase | (2R)-2,3-dihydroxy-3-methylbutanoate → H2O + 3-Methyl-2-oxobutanoate | cytosol | 4.2.1.9 | fcf:FNFX1_1085 | -
(S)-2-Acetolactate methylmutase | (2S)-2-hydroxy-2-methyl-3-oxobutanoate ⇌ 2-Oxo-3-hydroxyisovalerate | cytosol | 1.1.1.86, 5.4.99.3 | fcf:FNFX1_1081 | -
(R)-2,3-Dihydroxy-3-methylbutanoate:NADP+ oxidoreductase | NADP + 2,3-Dihydroxy-isovalerate ⇌ NADPH + H+ + 2-Oxo-3-hydroxyisovalerate | cytosol | 1.1.1.86 | fcf:FNFX1_1081 | -
(2R,3S)-3-isopropylmalate:NAD+ oxidoreductase | NAD + 3-Isopropylmalate ⇌ 2-isopropyl-3-oxosuccinate + NADH + H+ | cytosol | 1.1.1.85 | fcf:FNFX1_0049 | -

Genes: fcf:FNFX1_0051, ftl:FTL_1888, ftn:FTN_0062, fcf:FNFX1_1085, lhk:LHK_02491, ftu:FTT_0642, ftn:FTN_1042, fcf:FNFX1_1081, fcf:FNFX1_0049

Subsystem: Valine, leucine and isoleucine biosynthesis